AGORA2 Enterococcus faecalis B3031: CoA synthesis
Organism: Enterococcus faecalis B3031
11 reactions and 12 genes.

1. acyl-carrier protein synthase (ACPS1), EC 2.7.8.7
   apoprotein + CoA => acyl carrier protein + H+ + adenosine 3,5-bismonophosphate(4-)  (cytosol)
   Genes: SA7_RS08080

2. 3-methyl-2-oxobutanoate hydroxymethyltransferase (MOHMT), EC 2.1.2.11
   3-methyl-2-oxobutanoate + H2O + 5,10-Methylenetetrahydrofolate => 2-Dehydropantoate + 5,6,7,8-Tetrahydrofolate  (cytosol)
   Genes: 1157361.3.1784.peg

3. 2-dehydropantoate 2-reductase (DPR), EC 1.1.1.169
   2-Dehydropantoate + H+ + NADPH => NADP+ + (R)-Pantoate  (cytosol)
   Genes: 1157361.3.1589.peg or 1157361.3.2281.peg or 1157361.3.495.peg

4. pantothenate synthase (PANTS), EC 6.3.2.1
   beta-alanine + ATP + (R)-Pantoate => AMP + H+ + (R)-Pantothenate + Diphosphate  (cytosol)
   Genes: 1157361.3.1783.peg

5. Pantothenate Kinase (PNTK), EC 2.7.1.33
   ATP + (R)-Pantothenate => D-4-Phosphopantothenate + ADP + H+  (cytosol)
   Genes: 1157361.3.164_7.peg

6. Phosphopantothenate-Cysteine Ligase (PPNCL3), EC 6.3.2.-, 6.3.2.5
   D-4-Phosphopantothenate + ATP + L-cysteine => N-((R)-4-Phosphopantothenoyl)-L-cysteine + AMP + H+ + Diphosphate  (cytosol)
   Genes: SA7_RS16370

7. Phosphopantothenoylcysteine Decarboxylase (PPCDC), EC 4.1.1.36
   N-((R)-4-Phosphopantothenoyl)-L-cysteine + H+ => CO2 + Pantetheine 4-phosphate  (cytosol)
   Genes: 1157361.3.2446.peg

8. Phosphopantetheine Adenylyltransferase (Ec 2.7.7.3) (PTPAT)
   ATP + H+ + Pantetheine 4-phosphate => Dephospho-CoA + Diphosphate  (cytosol)
   Genes: 1157361.3.2287_15.peg

9. Dephospho Coenzyme A Kinase (DPCOAK), EC 2.7.1.24
   ATP + Dephospho-CoA => ADP + CoA + H+  (cytosol)
   Genes: 1157361.3.850_12.peg

10. ATP:Pantothenate 4-Phosphotransferase (r0578), EC 2.7.1.33
   ATP + pantetheine <=> ADP + H+ + Pantetheine 4-phosphate  (cytosol)
   Genes: 1157361.3.164_7.peg

11. (R)-4-Phosphopantothenate:L-Cysteine Ligase Ec:6.3.2.5 (r0671)
   D-4-Phosphopantothenate + CTP + L-cysteine => N-((R)-4-Phosphopantothenoyl)-L-cysteine + CMP + H+ + Diphosphate  (cytosol)
   Genes: 1157361.3.2445.peg

Genes: SA7_RS08080, 1157361.3.850_12.peg, 1157361.3.1589.peg, 1157361.3.2281.peg, 1157361.3.495.peg, 1157361.3.1784.peg, 1157361.3.1783.peg, 1157361.3.164_7.peg, 1157361.3.2446.peg, SA7_RS16370, 1157361.3.2287_15.peg, 1157361.3.2445.peg